Pathway: Exopolysaccharide biosynthesis - Alteromonas mediterranea U4
KEGG pathway amal00543
Organism: Alteromonas mediterranea U4 (Prokaryotes > Bacteria > other Gammaproteobacteria > Alteromonas)
Derived from the reference map by orthology, which does not show that the pathway is active here.
Class: Metabolism > Glycan biosynthesis and metabolism

Genes
* I607_07445: lipopolysaccharide synthesis sugar transferase [K03606; EC 2.7.8.31]
* I607_07545: colanic acid biosynthesis glycosyltransferase WcaL [K16703; EC 2.4.-.-]
* I607_04480: UDP-phosphate alpha-N-acetylglucosaminyl 1-phosphate transferase [K02851; EC 2.7.8.33, 2.7.8.35]
* I607_00925: serine acetyltransferase [K00640; EC 2.3.1.30]
* I607_13055: serine O-acetyltransferase [K00640; EC 2.3.1.30]
